Glyoxylate and dicarboxylate metabolism in Enterococcus faecalis 2630V05
Subsystem of AGORA2 Enterococcus faecalis 2630V05, a genome-scale metabolic model of Enterococcus faecalis 2630V05, version 2.01. It holds 3 reactions and 2 genes.

reaction | equation | compartment | EC | gene rule | PMID
Phosphoglycolate Phosphatase | 2-phosphonatoglycolate(3-) + H2O -> glycolate + phosphate | cytosol | 3.1.3.18 | Q9M_RS17450 | -
tartronate semialdehyde reductase irreversible | 2-Hydroxy-3-oxopropanoate + H+ + NADH -> D-glycerate + NAD+ | cytosol | - | Q9M_RS11185 | -
tartronate semialdehyde reductase, NADP | 2-Hydroxy-3-oxopropanoate + H+ + NADPH <-> D-glycerate + NADP+ | cytosol | 1.1.1.60 | Q9M_RS11185 | -